Alanine and Aspartate Metabolism in Weissella paramesenteroides ATCC 33313
Subsystem of EMBL GEMs Weissella paramesenteroides ATCC 33313, a genome-scale metabolic model of Weissella paramesenteroides ATCC 33313. It holds 5 reactions and 5 genes.
The model file names no subsystems; reactions are grouped by the subsystem or pathway that their identifiers have in BiGG, VMH, KEGG or MetaCyc, so a group may be only a fragment of its pathway.

- L-Alanine ⇌ D-Alanine in the cytosol. Alanine racemase (EC 5.1.1.1), encoded by WP_040760980.1.
- 2-Oxoglutarate + L-Alanine ⇌ L-Glutamate + Pyruvate in the cytosol. L-alanine transaminase (EC 2.6.1.2), encoded by WP_002827561.1.
- 2-Oxoglutarate + L-Aspartate ⇌ L-Glutamate + Oxaloacetate in the cytosol. Aspartate transaminase (EC 2.6.1.1), encoded by WP_002828258.1.
- L-Asparagine + H2O → L-Aspartate + Ammonium in the cytosol. L-asparaginase (EC 3.5.1.38), encoded by WP_040760604.1.
- L-Aspartate + ATP + L-Glutamine + H2O → AMP + L-Asparagine + L-Glutamate + H+ + Diphosphate in the cytosol. Asparagine synthase (glutamine-hydrolysing) (EC 6.3.5.4), encoded by WP_002828727.1.